MetaCyc:chorismate biosynthesis from 3-dehydroquinate in an organism or community that the file does not name
Subsystem of Model Exported from COBRA Toolbox (emilpaulitz/PCM), a genome-scale metabolic model of an organism or community that the file does not name. It holds 9 reactions and 4 genes.

1. 5-O-(1-Carboxyvinyl)-3-phosphoshikimate phosphate-lyase (chorismate-forming) (R01714), EC 4.2.3.5
   5-Enolpyruvyl-shikimate-3-phosphate + 12.5632 prot_G00036 → Orthophosphate + Chorismate  (chloroplast)
   Genes: ATIshikawa_1G44900

2. shikimate:NADP+ 3-oxidoreductase (R02413), EC 1.1.1.25, 1.1.1.282
   NADPH + H+, proton + 3-Dehydroshikimate + 0.0464016 prot_G00796 → NADP+ + Shikimate  (chloroplast)
   Genes: ATIshikawa_3G15500

3. SA kinase (SAK_h), EC 2.7.1.71
   Adenosine 5-triphosphate + Shikimate + 0.44695 prot_standard → Adenosine 5-diphosphate + H+, proton + Shikimate 3-phosphate  (chloroplast)

4. phosphoenolpyruvate:3-phosphoshikimate 5-O-(1-carboxyvinyl)-transferase (R03460_EXP_1), EC 2.5.1.19
   Phosphoenolpyruvate + Shikimate 3-phosphate + 0.128919 prot_G00394 → Orthophosphate + 5-Enolpyruvyl-shikimate-3-phosphate  (chloroplast)
   Genes: ATIshikawa_1G44910

5. phosphoenolpyruvate:3-phosphoshikimate 5-O-(1-carboxyvinyl)-transferase (reversible) (R03460_REV_EXP_1), EC 2.5.1.19
   Orthophosphate + 5-Enolpyruvyl-shikimate-3-phosphate + 0.128919 prot_G00394 → Phosphoenolpyruvate + Shikimate 3-phosphate  (chloroplast)
   Genes: ATIshikawa_1G44910

6. phosphoenolpyruvate:3-phosphoshikimate 5-O-(1-carboxyvinyl)-transferase (R03460_EXP_2), EC 2.5.1.19
   Phosphoenolpyruvate + Shikimate 3-phosphate + 0.128981 prot_G00422 → Orthophosphate + 5-Enolpyruvyl-shikimate-3-phosphate  (chloroplast)
   Genes: ATIshikawa_2G44470

7. phosphoenolpyruvate:3-phosphoshikimate 5-O-(1-carboxyvinyl)-transferase (reversible) (R03460_REV_EXP_2), EC 2.5.1.19
   Orthophosphate + 5-Enolpyruvyl-shikimate-3-phosphate + 0.128981 prot_G00422 → Phosphoenolpyruvate + Shikimate 3-phosphate  (chloroplast)
   Genes: ATIshikawa_2G44470

8. 3-dehydroquinate hydro-lyase (R03084), EC 4.2.1.10
   3-Dehydroquinate + 0.0492455 prot_G00796 → H2O, water + 3-Dehydroshikimate  (chloroplast)
   Genes: ATIshikawa_3G15500

9. 3-dehydroquinate hydro-lyase (reversible) (R03084_REV), EC 4.2.1.10
   H2O, water + 3-Dehydroshikimate + 0.0492455 prot_G00796 → 3-Dehydroquinate  (chloroplast)
   Genes: ATIshikawa_3G15500

Genes: ATIshikawa_1G44900, ATIshikawa_3G15500, ATIshikawa_1G44910, ATIshikawa_2G44470